One subsystem of KBase model GCF_000153485.2, a genome-scale metabolic model of Psychroflexus torquis ATCC 700755: 5 reactions and 1 gene.
The model file names no subsystems; reactions are grouped by the subsystem or pathway that their identifiers have in BiGG, VMH, KEGG or MetaCyc, so a group may be only a fragment of its pathway.

- H2O + Maltoheptaose <=> D-Glucose + Maltohexaose in the cytosol. Maltodextrin glucosidase (maltoheptaose), encoded by P700755_RS06040.
- H2O + Maltopentaose <=> D-Glucose + Maltotetraose in the cytosol. Maltodextrin glucosidase (maltopentaose), encoded by P700755_RS06040.
- H2O + Maltohexaose <=> D-Glucose + Maltopentaose in the cytosol. Maltodextrin glucosidase (maltohexaose), encoded by P700755_RS06040.
- H2O + Maltotetraose <=> D-Glucose + Amylotriose in the cytosol. Maltodextrin glucosidase (maltotetraose), encoded by P700755_RS06040.
- 2 H+ + UMP + N-Acetyl-D-glucosamine1-phosphate => H2O + UDP-N-acetylglucosamine in the cytosol. UDP-N-acetyl-D-glucosamine pyrophosphohydrolase (periplasm) (EC 3.6.1.45), no gene assigned.

Subsystem: Alternate Carbon Metabolism